One subsystem of blankName (saracardoso/Metabolic_Models), a genome-scale metabolic model of Homo sapiens: 10 reactions and 4 genes.

1. MAR03960, EC 1.15.1.1
   2 H+ + 2 O2- → H2O2 + O2  (cytosol)
   Genes: SOD3 or SOD2 or SOD1
   Evidence: PMID 17603022, 6240978, 7876265

2. MAR03980, EC 1.11.1.6
   2 H2O2 → 2 H2O + O2  (cytosol)
   Genes: CAT
   Evidence: PMID 12054464, 1657986

3. MAR03982, EC 1.11.1.6
   2 H2O2 → 2 H2O + O2  (mitochondria)
   Genes: CAT
   Evidence: PMID 12054464, 1657986

4. MAR04767, EC 2.4.1.95
   bilirubin + bilirubin-bisglucuronoside → 2 bilirubin-monoglucuronoside  (endoplasmic reticulum)

5. MAR06608
   hydroxide → hydroxyl radical  (cytosol) Closed in the default model.

6. MAR08409, EC 1.15.1.1
   2 H+ + 2 O2- → H2O2 + O2  (extracellular)
   Genes: SOD3

7. MAR08410, EC 1.15.1.1
   2 H+ + 2 O2- → H2O2 + O2  (mitochondria)
   Genes: SOD2

8. MAR08413, EC 1.15.1.1
   2 H+ + 2 O2- → H2O2 + O2  (nucleus)
   Genes: SOD1

9. MAR08415, EC 1.15.1.1
   2 H+ + 2 O2- → H2O2 + O2  (peroxisome)
   Genes: SOD1

10. Catalase
   2 H2O2 → 2 H2O + O2  (endoplasmic reticulum)

Subsystem: ROS detoxification